One subsystem of output_orthofinder_from_IAI1 (PaulineGHG/aucomana), a genome-scale metabolic model of an organism or community that the file does not name: 5 reactions and 5 genes.

1. 2-isopropylmalate synthase
   3-methyl-2-oxobutanoate + H2O + acetyl-CoA → H+ + (2S)-2-isopropylmalate + coenzyme A  (cytosol)
   Genes: CP000802_1_0079

2. 3-isopropylmalate dehydratase
   2-isopropylmaleate + H2O ⇌ (2S)-2-isopropylmalate  (cytosol)
   Genes: (CP000802_1_0077) or (CP000802_1_0076)

3. 3-isopropylmalate dehydrogenase
   (2R,3S)-3-isopropylmalate + NAD+ → (2S)-2-isopropyl-3-oxosuccinate + NADH + H+  (cytosol)
   Genes: CP000802_1_0078

4. branched-chain amino-acid aminotransferase
   L-leucine + 2-oxoglutarate ⇌ L-glutamate + 4-methyl-2-oxopentanoate  (cytosol)
   Genes: CP000802_1_3987

5. 3-isopropylmalate dehydratase
   (2R,3S)-3-isopropylmalate ⇌ 2-isopropylmaleate + H2O  (cytosol)
   Genes: (CP000802_1_0077) or (CP000802_1_0076)

Genes: CP000802_1_0079, CP000802_1_0078, CP000802_1_0077, CP000802_1_0076, CP000802_1_3987

Subsystem: L-leucine biosynthesis